One subsystem of azo_vine (PNNL-CompBio/CONCERTO), a genome-scale metabolic model of an organism or community that the file does not name: 37 reactions and 40 genes.

reaction | equation | compartment | EC | gene rule | PMID
Alanyl-tRNA synthetase | ATP + L-Alanine + TRNA(Ala) => Diphosphate + AMP + L-Alanyl-tRNA(Ala) | cytosol | 6.1.1.7 | Avin_34460 | -
Arginyl-tRNA synthetase | L-Arginine + ATP + TRNA(Arg) => Diphosphate + AMP + L-Arginyl-tRNA(Arg) | cytosol | 6.1.1.19 | Avin_45360 | -
Aspartyl-tRNA synthetase | L-Aspartate + ATP + TRNA(Asp) => Diphosphate + AMP + L-Aspartyl-tRNA(Asp) | cytosol | 6.1.1.12, 6.1.1.23 | Avin_36730 | -
Cysteinyl-tRNA synthetase | L-Cysteine + ATP + TRNA(Cys) => Diphosphate + AMP + L-Cysteinyl-tRNA(Cys) | cytosol | 6.1.1.15, 6.1.1.16 | Avin_23530 | -
Glutaminyl-tRNA synthetase | ATP + L-Glutamine + TRNA(Gln) => Diphosphate + AMP + L-Glutaminyl-tRNA(Gln) | cytosol | 6.1.1.18 | Avin_23520 | -
Glycyl-tRNA synthetase | ATP + Glycine + TRNA(Gly) => Diphosphate + AMP + Glycyl-tRNA(Gly) | cytosol | 6.1.1.14 | Avin_00100 and Avin_00110 | -
Histidyl-tRNA synthetase | ATP + L-Histidine + TRNA(His) => Diphosphate + AMP + L-Histidyl-tRNA(His) | cytosol | 6.1.1.21 | Avin_40280 | -
Isoleucyl-tRNA synthetase | ATP + L-Isoleucine + TRNA(Ile) => Diphosphate + AMP + L-Isoleucyl-tRNA(Ile) | cytosol | 6.1.1.5 | Avin_11780 | -
Leucyl-tRNA synthetase | ATP + L-Leucine + TRNA(Leu) => Diphosphate + AMP + L-Leucyl-tRNA(Leu) | cytosol | 6.1.1.4 | Avin_09000 | -
Lysyl-tRNA synthetase | ATP + L-Lysine + TRNA(Lys) => Diphosphate + AMP + L-Lysine-tRNA (Lys) | cytosol | 6.1.1.6 | Avin_39390 or Avin_39390 | -
Methionyl-tRNA synthetase | L-Methionine + ATP + TRNA(Met) => Diphosphate + AMP + L-Methionyl-tRNA (Met) | cytosol | 6.1.1.10 | Avin_19280 | -
Methionyl-tRNA formyltransferase | 10-Formyltetrahydrofolate + L-Methionyl-tRNA (Met) => H+ + 5,6,7,8-Tetrahydrofolate + N-Formylmethionyl-tRNA | cytosol | 2.1.2.9 | Avin_00160 | -
Phenylalanyl-tRNA synthetase | ATP + L-Phenylalanine + TRNA(Phe) => Diphosphate + AMP + L-Phenylalanyl-tRNA(Phe) | cytosol | 6.1.1.20 | Avin_20470 and Avin_20460 | -
Prolyl-tRNA synthetase | ATP + L-Proline + TRNA(Pro) => Diphosphate + AMP + L-Prolyl-tRNA(Pro) | cytosol | 6.1.1.15 | Avin_36750 | -
Threonyl-tRNA synthetase | L-Threonine + ATP + TRNA(Thr) => Diphosphate + AMP + L-Threonyl-tRNA(Thr) | cytosol | 6.1.1.3 | Avin_20420 | -
Valyl-tRNA synthetase | ATP + L-Valine + TRNA(Val) => Diphosphate + AMP + L-Valyl-tRNA(Val) | cytosol | 6.1.1.9 | Avin_11620 | -
3-methylmalate dehydrogenase | NAD+ + D-erythro-3-Methylmalate => H+ + NADH + 2-methyl-3-oxosuccinate | cytosol | 1.1.1 | Avin_34260 | -
Adenosylhomocysteinase | S-Adenosyl-L-homocysteine + H2O <=> Adenosine + L-Homocysteine | cytosol | 3.3.1.1 | Avin_03570 | -
L-alanine dehydrogenase | NAD+ + L-Alanine + H2O => H+ + Ammonium + Pyruvate + NADH | cytosol | 1.4.1.1 | Avin_05750 | -
L-aspartate oxidase | NAD+ + L-Aspartate => 2 H+ + Iminoaspartate + NADH | cytosol | 1.4.1.21 | Avin_13650 | -
Glycine-cleavage complex | NAD+ + Dihydrolipolprotein => H+ + NADH + Lipoylprotein | cytosol | 1.8.1.4 | Avin_29750 | -
Glutamate synthase  NADH2 | H+ + 2-Oxoglutarate + L-Glutamine + NADH => NAD+ + 2 L-Glutamate | cytosol | 1.4.1.14 | Avin_45210 and Avin_51740 and Avin_04480 and Avin_04500 and Avin_45210 | -
Ornithine transacetylase | L-Glutamate + N2-Acetyl-L-ornithine <=> Ornithine + N-Acetyl-L-glutamate | cytosol | 2.3.1.35 | Avin_13350 | -
Homocitrate synthase | 2-Oxoglutarate + Acetyl-CoA + H2O => H+ + CoA + 2 Hydroxybutane 1 2 4 tricarboxylate | cytosol | - | Avin_01640 | -
Homoserine O trans acetylase | Acetyl-CoA + L-Homoserine <=> CoA + O Acetyl L homoserine | cytosol | 2.3.1.31 | Avin_03040 | -
Phosphoserine:homoserine phosphotransferase | L-Homoserine + O-Phospho-L-serine => L-Serine + O-Phospho-L-homoserine | cytosol | - | Avin_05480 | -
Seryl-tRNA synthetase | L-Serine + ATP + TRNA(Ser) => Diphosphate + AMP + L-Seryl-tRNA(Ser) | cytosol | 6.1.1.11 | Avin_28180 | -
Seryl-tRNA synthetase (selenocystein) | L-Serine + ATP + TRNA(SeCys) => Diphosphate + AMP + L-Seryl-tRNA(Sec) | cytosol | 6.1.1.11 | Avin_28180 | -
Threonine phosphotransferase | L-Threonine + O-Phospho-L-serine => L-Serine + L-Threonine O-3-phosphate | cytosol | - | Avin_05480 | -
Tyrosyl-tRNA synthetase | L-Tyrosine + ATP + TRNA(Tyr) => Diphosphate + AMP + L-Tyrosyl-tRNA(Tyr) | cytosol | 6.1.1.1 | Avin_45990 | -
Ornithine transaminase | 2-Oxoglutarate + L Ornithine => L-Glutamate + L-Glutamate 5-semialdehyde | cytosol | 2.6.1.13 | Avin_04730 | -
Aspartyl-tRNA synthetase (Asn) | L-Aspartate + ATP + TRNA Asn => Diphosphate + AMP + L-Aspartyl-tRNA(Asn) | cytosol | 6.1.1, 6.1.1.12, 6.1.1.23 | Avin_35470 | -
Aspartyl-tRNA(Asn) amidotransferase | ATP + L-Glutamine + H2O + L-Aspartyl-tRNA(Asn) => 2 H+ + ADP + Phosphate + L-Glutamate + L-Asparaginyl-tRNA(Asn) | cytosol | 6.3.5.6 | Avin_12610 | -
3 hydroxyisobutyrate dehydrogenase | NAD+ + 3-Hydroxy-2-methylpropanoate => H+ + NADH + 2-Methyl-3-oxopropanoate | cytosol | - | Avin_10700 | -
Methylmalonate semialdehyde dehydrogenase | NAD+ + CoA + 2-Methyl-3-oxopropanoate => Propanoyl-CoA + NADH + CO2 | cytosol | 1.2.1.27 | Avin_10720 | -
Tryptophanyl-tRNA synthetase | ATP + L-Tryptophan + TRNA(Trp) => Diphosphate + AMP + L-Tryptophanyl-tRNA(Trp) | cytosol | 6.1.1.2 | Avin_13010 | -
Spermine synthase | Spermidine + S-Adenosylmethioninamine => H+ + 5-Methylthioadenosine + Spermine | cytosol | 2.5.1.16, 2.5.1.22 | Avin_23800 | -

Subsystem: amino acid metabolism